Cell wall biosynthesis in Moraxella catarrhalis 46P47B1
Subsystem of AGORA2 Moraxella catarrhalis 46P47B1, a genome-scale metabolic model of Moraxella catarrhalis 46P47B1, version 2.01. It holds 26 reactions and 27 genes.
Reactions are grouped by the subsystem they have in other AGORA2 strains.

- CMP + 2 H+ + Plasmenylethanolamine <-> 1-Alkenyl-2-acylglycerol + CDP-ethanolamine(1-) in the cytoplasm. R07384, encoded by mraY or E9M_RS00100.
- Ethanolamine -> Acetaldehyde + Ammonium in the cytoplasm. Ethanolamine ammonia-lyase (EC 4.3.1.7), encoded by E9M_RS05505 or purB.
- Ethanolamine + phosphate -> (2-Aminoethyl)phosphonate + Hydrogen peroxide in the cytoplasm. Ethanolamine phosphorylase (EC 4.99.1.-), encoded by E9M_RS07885.
- Acetyl-CoA + D-Glucosamine 1-phosphate -> N-Acetyl-D-glucosamine 1-phosphate + CoA + H+ in the cytoplasm. glucosamine-1-phosphate N-acetyltransferase (EC 2.3.1.157), encoded by 857578.3.1286_5_4.peg.
- ATP + Ammonium + Undecaprenyl-diphospho-N-acetylmuramoyl-(N-acetylglucosamine)-L-alanyl-D-glutamyl-L-lysyl-D-alanyl-D-alanine -> ADP + H+ + phosphate + Undecaprenyl-diphospho-N-acetylmuramoyl-(N-acetylglucosamine)-L-alanyl-D-glutaminyl-L-lysyl-D-alanyl-D-alanine in the cytoplasm. glutamine synthetase (uaaAgld) (EC 6.3.1.2), encoded by E9M_RS05280.
- Glycerol 3-phosphate + fa6coa,Iso-C16:0 CoA Isohexadecanoyl-CoA <-> 1-hexadecanoyl-sn-glycerol 3-phosphate + CoA in the cytoplasm. Hexadecanoyl(palmitoyl)-glycerol-3-phosphate O-acyltransferase, encoded by E9M_RS03830.
- D-Glucosamine 1-phosphate <-> D-Glucosamine 6-phosphate in the cytoplasm. phosphoglucosamine mutase (EC 5.4.2.10), encoded by 857578.3.1681_3.peg.
- Glycerol 3-phosphate + Stearoyl-CoA (n-C18:0CoA) -> 1-octadecanoyl-sn-glycerol 3-phosphate + CoA in the cytoplasm. Stearoyl-glycerol-3-phosphate O-acyltransferase, encoded by E9M_RS03830.
- Glycerol 3-phosphate + Tetradecanoyl-CoA (n-C14:0CoA) <-> 1-tetradecanoyl-sn-glycerol 3-phosphate + CoA in the cytoplasm. Tetradecanoyl-CoA(myristoyl)-glycerol-3-phosphate O-acyltransferase, encoded by E9M_RS03830.
- dTDP-4-dehydro-6-deoxy-alpha-D-glucose(2-) -> dTDP-4-dehydro-6-deoxy-L-mannose(2-) in the cytoplasm. DTDP-4-Dehydrorhamnose 3, 5-Epimerase (EC 5.1.3.13), no gene assigned.
- H+ + NADPH + UDP-N-acetyl-3-O-(1-carboxyvinyl)-D-glucosamine -> NADP+ + UDP-N-acetylmuramate in the cytoplasm. UDP-N-acetylenolpyruvoylglucosamine reductase (EC 1.1.1.158), encoded by WP_003663784.1 or E9M_RS05345.
- L-alanine + ATP + UDP-N-acetylmuramate -> ADP + H+ + phosphate + UDP-N-acetylmuramoyl-L-alanine in the cytoplasm. UDP-N-acetylmuramoyl-L-alanine synthetase (EC 6.3.2.8), encoded by E9M_RS01860 or WP_036331638.1.
- ATP + D-Glutamate + UDP-N-acetylmuramoyl-L-alanine -> ADP + H+ + phosphate + UDP-N-acetylmuramoyl-L-alanyl-D-glutamate in the cytoplasm. UDP-N-acetylmuramoyl-L-alanyl-D-glutamate synthetase (EC 6.3.2.9), encoded by E9M_RS01545 or murD.
- ATP + L-lysine + UDP-N-acetylmuramoyl-L-alanyl-D-glutamate <-> ADP + H+ + phosphate + UDP-N-acetylmuramoyl-L-alanyl-alpha-D-glutamyl-L-lysine in the cytoplasm. UDP-N-acetylmuramoyl-L-alanyl-D-glutamate:L-lysine ligase, encoded by DQN50_RS05155 or E9M_RS05220.
- meso-2,6-Diaminoheptanedioate + ATP + UDP-N-acetylmuramoyl-L-alanyl-D-glutamate -> ADP + H+ + phosphate + UDP-N-acetylmuramoyl-L-alanyl-D-gamma-glutamyl-meso-2,6-diaminopimelate in the cytoplasm. UDP-N-acetylmuramoyl-L-alanyl-D-glutamyl-meso-2,6-diaminopimelate synthetase (EC 6.3.2.13), encoded by DQN50_RS08315 or E9M_RS00110.
- D-Alanyl-D-alanine + ATP + UDP-N-acetylmuramoyl-L-alanyl-D-gamma-glutamyl-meso-2,6-diaminopimelate -> ADP + H+ + phosphate + UDP-N-acetylmuramoyl-L-alanyl-D-glutamyl-meso-2,6-diaminopimeloyl-D-alanyl-D-alanine in the cytoplasm. UDP-N-acetylmuramoyl-L-alanyl-D-glutamyl-meso-2,6-diaminopimeloyl-D-alanyl-D-alanine synthetase (EC 6.3.2.15), no gene assigned.
- Undecaprenyl phosphate + UDP-N-acetylmuramoyl-L-alanyl-D-glutamyl-meso-2,6-diaminopimeloyl-D-alanyl-D-alanine -> Undecaprenyl-diphospho-N-acetylmuramoyl-L-alanyl-D-glutamyl-meso-2,6-diaminopimeloyl-D-alanyl-D-alanine + UMP in the cytoplasm. phospho-N-acetylmuramoyl-pentapeptide-transferase (meso-2,6-diaminopimelate) (EC 2.7.8.13), encoded by E9M_RS00100 or mraY.
- UDP-N-acetyl-alpha-D-glucosamine(2-) + Undecaprenyl-diphospho-N-acetylmuramoyl-L-alanyl-D-glutamyl-meso-2,6-diaminopimeloyl-D-alanyl-D-alanine -> H+ + Undecaprenyl-diphospho-N-acetylmuramoyl-(N-acetylglucosamine)-L-ala-D-glu-meso-2,6-diaminopimeloyl-D-ala-D-ala + UDP in the cytoplasm. UDP-N-acetylglucosamine-N-acetylmuramyl-(pentapeptide)pyrophosphoryl-undecaprenol N-acetylglucosamine transferase (EC 2.4.1.227), encoded by WP_003656452.1 or E9M_RS01850.
- ATP + Ammonium + Undecaprenyl-diphospho-N-acetylmuramoyl-(N-acetylglucosamine)-L-ala-D-glu-meso-2,6-diaminopimeloyl-D-ala-D-ala -> ADP + H+ + phosphate + Undecaprenyl-diphospho-N-acetylmuramoyl-(N-acetylglucosamine)-L-alanyl-D-glutaminyl-meso-2,6-diaminopimeloyl-D-alanyl-D-alanine in the cytoplasm. glutamine synthetase (uaagmda) (EC 6.3.1.2), encoded by E9M_RS05280.
- Peptidoglycan polymer (n-1 subunits) + H+ + Undecaprenyl-diphospho-N-acetylmuramoyl-(N-acetylglucosamine)-L-ala-D-glu-meso-2,6-diaminopimeloyl-D-ala-D-ala -> Peptidoglycan polymer (n subunits) + CO2 + Undecaprenyl diphosphate in the cytoplasm. Peptidoglycan subunit synthesis, encoded by E9M_RS05620 or E9M_RS02650.
- H2O + Undecaprenyl diphosphate -> H+ + phosphate + Undecaprenyl phosphate in the cytoplasm. undecaprenyl-diphosphatase (EC 3.6.1.27), encoded by DQN50_RS06370 or E9M_RS00805.
- UDP-N-acetylmuramoyl-L-alanyl-gamma-D-glutamyl-L-lysyl-D-alanyl-D-alanine + Undecaprenyl phosphate -> Undecaprenyl-diphospho-N-acetylmuramoyl-L-alanyl-gamma-D-glutamyl-L-lysyl-D-alanyl-D-alanine + UMP in the cytoplasm. phospho-N-acetylmuramoyl-pentapeptide-transferase (gamma-glutamate) (EC 2.7.8.13), encoded by E9M_RS00100 or mraY.
- Undecaprenyl-diphospho-N-acetylmuramoyl-L-alanyl-gamma-D-glutamyl-L-lysyl-D-alanyl-D-alanine + UDP-N-acetyl-alpha-D-glucosamine(2-) -> H+ + Undecaprenyl-diphospho-N-acetylmuramoyl-(N-acetylglucosamine)-L-alanyl-gamma-D-glutamyl-L-lysyl-D-alanyl-D-alanine + UDP in the cytoplasm. UDP-N-acetylglucosamine-N-acetylmuramyl-(pentapeptide)pyrophosphoryl-undecaprenol N-acetylglucosamine transferase (EC 2.4.1.227), encoded by WP_003656452.1 or E9M_RS01850.
- ATP + Ammonium + Undecaprenyl-diphospho-N-acetylmuramoyl-(N-acetylglucosamine)-L-alanyl-gamma-D-glutamyl-L-lysyl-D-alanyl-D-alanine -> ADP + H+ + phosphate + Undecaprenyl-diphospho-N-acetylmuramoyl-(N-acetylglucosamine)-L-alanyl-D-isoglutaminyl-L-lysyl-D-alanyl-D-alanine in the cytoplasm. glutamine synthetase (uaaGgla) (EC 6.3.1.2), encoded by E9M_RS05280.
- Farnesyl diphosphate + 8 Isopentenyl diphosphate -> 8 Diphosphate + Undecaprenyl diphosphate in the cytoplasm. Undecaprenyl diphosphate synthase (EC 2.5.1.31), encoded by E9M_RS02190.
- 2-Octaprenyl-6-methoxy-1,4-benzoquinone + S-Adenosyl-L-methionine -> 2-Octaprenyl-3-methyl-6-methoxy-1,4-benzoquinone + S-Adenosyl-L-homocysteine + H+ in the cytoplasm. URFGTT (EC 2.1.1.-), encoded by 857578.3.123_13.peg.